Lactobacillus kunkeei strain LAni (Tjmoutinho/Lactobacillus): Valine, leucine and isoleucine degradation
Organism: Apilactobacillus kunkeei
3 reactions and 1 gene.
The model file names no subsystems; reactions are grouped by the subsystem or pathway that their identifiers have in BiGG, VMH, KEGG or MetaCyc, so a group may be only a fragment of its pathway.

1. acetyl-CoA:propanoyl-CoA 2-C-acetyltransferase (rxn00676_c), EC 2.3.1.16, 2.3.1.9
   Acetyl-CoA + Propionyl-CoA ⇌ CoA + 2-Methylacetoacetyl-CoA  (cytosol)
   Genes: 148814_._11_._peg_._67

2. L-Leucine:2-oxoglutarate aminotransferase (rxn00806_c), EC 2.6.1.42, 2.6.1.6, 2.6.1.67
   2-Oxoglutarate + L-Leucine → L-Glutamate + 4MOP  (cytosol)

3. L-Isoleucine:2-oxoglutarate aminotransferase (rxn01575_c), EC 2.6.1.42
   2-Oxoglutarate + L-Isoleucine → L-Glutamate + 3MOP  (cytosol)